One subsystem of . (ModelSEED/MicrobiomeNotebooks), a genome-scale metabolic model of Bifidobacterium pseudocatenulatum DSM 20438 = JCM 1200 = LMG 10505: 8 reactions and 7 genes.
The model file names no subsystems; reactions are grouped by the subsystem or pathway that their identifiers have in BiGG, VMH, KEGG or MetaCyc, so a group may be only a fragment of its pathway.

1. UDP-N-acetylmuramoyl-L-alanyl-D-glutamate:L-lysine gamma-ligase (ADP-forming), EC 6.3.2.7
   ATP + L-Lysine + UDP-N-acetylmuramoyl-L-alanyl-D-glutamate => ADP + Phosphate + H+ + UDP-N-acetylmuramoyl-L-alanyl-D-glutamyl-L-lysine  (cytosol)
   Genes: HGADJN_06560

2. UDP-N-acetylmuramoyl-L-alanyl-D-glutamyl-L-lysine:alanyl-D-alanine, EC 6.3.2.10
   ATP + Ala-Ala + UDP-N-acetylmuramoyl-L-alanyl-gamma-D-glutamyl-L-lysine => ADP + Phosphate + H+ + UDPMurAc(oyl-L-Ala-D-gamma-Glu-L-Lys-D-Ala-D-Ala)  (cytosol)
   Genes: HGADJN_06555

3. UDPMurAc(oyl-L-Ala-D-gamma-Glu-L-Lys-D-Ala-D-Ala):undecaprenyl-phosphate phospho-N-acetylmuramoyl-pentapeptide-transferase, EC 2.7.8.13
   Undecaprenylphosphate + UDPMurAc(oyl-L-Ala-D-gamma-Glu-L-Lys-D-Ala-D-Ala) <=> UMP + MurAc(oyl-L-Ala-D-gamma-Glu-L-Lys-D-Ala-D-Ala)-diphospho- undecaprenol  (cytosol)
   Genes: HGADJN_06550

4. UDP-N-acetylmuramoyl-L-alanyl-gamma-D-glutamyl-meso-2,6-diaminopimeloyl-D-alanyl-D-alanine:undecaprenyl-phosphate phospho-N-acetylmuramoyl-pentapeptide-transferase, EC 2.7.8.13
   Undecaprenylphosphate + UDP-N-acetylmuramoyl-L-alanyl-D-glutamyl-6-carboxy-L-lysyl-D-alanyl- D-alanine <=> UMP + Undecaprenyl-diphospho-N-acetylmuramoyl-L-alanyl-D-glutamyl-meso-2-6-diaminopimeloyl-D-alanyl-D-alanine  (cytosol)
   Genes: HGADJN_06550

5. UDP-N-acetyl-D-glucosamine:undecaprenyl-diphospho-N-acetylmuramoyl-L-alanyl-gamma-D-glutamyl-meso-2,6-diaminopimeloyl-D-alanyl-D-alanine 4-beta-N-acetylglucosaminlytransferase, EC 2.4.1.227
   UDP-N-acetylglucosamine + Undecaprenyl-diphospho-N-acetylmuramoyl-L-alanyl-D-glutamyl-meso-2-6-diaminopimeloyl-D-alanyl-D-alanine <=> UDP + Undecaprenyl-diphospho-N-acetylmuramoyl--N-acetylglucosamine-L-ala-D-glu-meso-2-6-diaminopimeloyl-D-ala-D-ala  (cytosol)
   Genes: HGADJN_06535

6. UDP-N-acetyl-D-glucosamine:N-acetyl-alpha-D-muramyl(oyl-L-Ala-gamma-D-Glu-L-Lys-D-Ala-D-Ala)-diphosphoundecaprenol 4-beta-N-acetylglucosaminlytransferase, EC 2.4.1.227
   UDP-N-acetylglucosamine + MurAc(oyl-L-Ala-D-gamma-Glu-L-Lys-D-Ala-D-Ala)-diphospho- undecaprenol <=> UDP + Undecaprenyl-diphospho-N-acetylmuramoyl-(N-acetylglucosamine)-L-alanyl-gamma-D-glutamyl-L-lysyl-D-alanyl-D-alanine  (cytosol)
   Genes: HGADJN_06535

7. Undecaprenyl-diphospho-N-acetylmuramoyl-(N-acetylglucosamine)-L-alanyl-gamma-D-glutamyl-L-lysyl-D-alanyl-D-alanine:ammonia ligase (ADP-forming), EC 6.3.5.-
   ATP + NH3 + Undecaprenyl-diphospho-N-acetylmuramoyl-(N-acetylglucosamine)-L-alanyl-gamma-D-glutamyl-L-lysyl-D-alanyl-D-alanine => ADP + Phosphate + H+ + Undecaprenyl-diphospho-N-acetylmuramoyl-(N-acetylglucosamine)-L-alanyl-D-isoglutaminyl-L-lysyl-D-alanyl-D-alanine  (cytosol)
   Genes: HGADJN_05480 or HGADJN_06670

8. Undecaprenyl-diphosphate phosphohydrolase, EC 3.6.1.27
   H2O + Bactoprenyl diphosphate => Phosphate + 2 H+ + Undecaprenylphosphate  (cytosol)
   Genes: HGADJN_04915

Subsystem: Peptidoglycan biosynthesis